# De Novo Triacylglycerol Biosynthesis TG(8:0/i-21:0/16:0) (PW164039)

Organism: Bos taurus
Category: Metabolic
Propagated by homology from PW038686

## Description
A triglyceride (TG, triacylglycerol, TAG, or triacylglyceride) is an ester derived from glycerol and three fatty acids. Triglycerides are the main constituents of body fat in humans and other animals, as well as vegetable fat. They are also present in the blood to enable the bidirectional transference of adipose fat and blood glucose from the liver, and are a major component of human skin oils. (Wikipedia) De novo biosynthesis of triglycerides is also known as the phosphatidic acid pathway, and it is mainly associated with the liver and adipose tissue. All membrane-localized enzymes are coloured dark green in the image. First, dihydroxyacetone phosphate (or glycerone phosphate) from glycolysis is used by the cytosolic enzyme glycerol-3-phosphate dehydrogenase [NAD(+)] to synthesize sn-glycerol 3-phosphate. Second, the mitochondrial outer membrane enzyme glycerol-3-phosphate acyltransferase esterifies an acyl-group to the sn-1 position of sn-glycerol 3-phosphate to form 1-acyl-sn-glycerol 3-phosphate (lysophosphatidic acid or LPA). The next three steps are localized to the endoplasmic reticulum membrane. The enzyme 1-acyl-sn-glycerol-3-phosphate acyltransferase converts LPA into phosphatidic acid (1,2-diacyl-sn-glycerol 3-phosphate) by esterifying an acyl-group to the sn-2 position of the glycerol backbone. Next, magnesium-dependent phosphatidate phosphatase catalyzes the conversion of phosphatidic acid into diacylglycerol. Last, the enzyme diacylglycerol O-acyltransferase synthesizes triacylglycerol from diacylglycerol and a fatty acyl-CoA.

## Proteins
Glycerol-3-phosphate dehydrogenase [NAD(+)], cytoplasmic (GPD1, Q5EA88)

## Metabolites
Coenzyme A; DG(8:0/i-21:0/0:0); Dihydroxyacetone phosphate; Glycerol 3-phosphate; Hydrogen Ion; Isoheneicosanoyl-CoA; LysoPA(8:0/0:0); NAD; NADH; Octanoyl-CoA; PA(8:0/i-21:0); Phosphate; TG(8:0/i-21:0/16:0); Water

## Reactions among these elements
1. Dihydroxyacetone phosphate + NADH => Glycerol 3-phosphate + NAD; catalysed by Glycerol-3-phosphate dehydrogenase [NAD(+)], cytoplasmic (GPD1)
2. Octanoyl-CoA + Glycerol 3-phosphate => Coenzyme A + LysoPA(8:0/0:0); catalysed by Glycerol-3-phosphate acyltransferase (GNPAT)
3. LysoPA(8:0/0:0) + Isoheneicosanoyl-CoA => Coenzyme A + PA(8:0/i-21:0); catalysed by 1-Acyl-sn-glycerol-3-phosphate acyltransferase (AGPAT1)
4. PA(8:0/i-21:0) + Water => DG(8:0/i-21:0/0:0) + Phosphate; catalysed by Phosphatidate phosphatase